Glycerolipid metabolism in Lactiplantibacillus plantarum
Subsystem of Lactobacillus plantarum strain Lp1612 (Tjmoutinho/Lactobacillus), a genome-scale metabolic model of Lactiplantibacillus plantarum. It holds 4 reactions and 10 genes.
The model file names no subsystems; reactions are grouped by the subsystem or pathway that their identifiers have in BiGG, VMH, KEGG or MetaCyc, so a group may be only a fragment of its pathway.

1. ATP:glycerol 3-phosphotransferase, EC 2.7.1.30
   ATP + Glycerol ⇌ ADP + H+ + Glycerol-3-phosphate  (cytosol)
   Genes: 1590_._181_._peg_._147 or 1590_._181_._peg_._2508

2. Glycerol:NAD+ oxidoreductase, EC 1.1.1.-, 1.1.1.1, 1.1.1.21
   NAD + Glycerol ⇌ NADH + H+ + D-Glyceraldehyde  (cytosol)
   Genes: 1590_._181_._peg_._1509 or 1590_._181_._peg_._183 or 1590_._181_._peg_._2881 or 1590_._181_._peg_._3133 or 1590_._181_._peg_._496

3. D-Glyceraldehyde:NAD+ oxidoreductase, EC 1.2.1.3
   H2O + NAD + D-Glyceraldehyde → NADH + 2 H+ + Glycerate  (cytosol)
   Genes: 1590_._181_._peg_._438

4. propane-1,3-diol:NAD+ 1-oxidoreductase, EC 1.1.1.202
   NAD + 1,3-Propanediol ⇌ NADH + H+ + 3-Hydroxypropanal  (cytosol)
   Genes: (1590_._181_._peg_._2879 or 1590_._181_._peg_._2880) or (1590_._181_._peg_._2879 or 1590_._181_._peg_._2880)